One subsystem of 1206733.4 (emmamglass/ProbioticsAndWomensHealth), a genome-scale metabolic model of Nocardia niigatensis NBRC 100131: 11 reactions and 21 genes.
The model file names no subsystems; reactions are grouped by the subsystem or pathway that their identifiers have in BiGG, VMH, KEGG or MetaCyc, so a group may be only a fragment of its pathway.
Gene identifiers with a prefix, such as nsl:BOX37_21990, appear to be sequence matches in KEGG and can belong to other species.

1. 5-Hydroxyindoleacetaldehyde:NAD+ oxidoreductase, EC 1.2.1.3
   5-Hydroxyindoleacetaldehyde + H2O + NAD <-> 5-Hydroxyindoleacetate + NADH + 2 H+  (cytosol)
   Genes: nsl:BOX37_21990 or cgd:CR3_4330 or nsr:NS506_07308 or nsr:NS506_00422

2. Indole-3-acetaldehyde:NAD+ oxidoreductase, EC 1.2.1.3
   Indoleacetaldehyde + H2O + NAD <-> Indoleacetate + NADH + 2 H+  (cytosol)
   Genes: nsl:BOX37_21990 or cgd:CR3_4330 or nsr:NS506_07308 or nsr:NS506_00422

3. 3-Indoleacetonitrile aminohydrolase, EC 3.5.5.1
   3-Indoleacetonitrile + 2 H2O <-> NH3 + Indoleacetate  (cytosol)
   Genes: nsr:NS506_07492 or nsr:NS506_07490

4. Hydorogen-peroxide:hydrogen-peroxide oxidoreductase, EC 1.11.1.21, 1.11.1.6
   2 3-Hydroxyanthranilate + 4 O2 -> 2 O2- + Cinnavalininate + 2 H2O2 + 2 H+  (cytosol)
   Genes: nsr:NS506_04766 or nah:F5544_33355 or rsa:RSal33209_0845

5. Indole Acetamide Hydrolase, EC 3.5.1.4
   Indole-3-acetamide + H2O -> NH3 + Indoleacetate  (cytosol)
   Genes: nah:F5544_36215 or nsr:NS506_00343 or vei:Veis_0353 or lagg:B0E33_10030 or mvq:MYVA_1393 or brk:CWS35_19180 or nsr:NS506_04197

6. 2-Amino-3-carboxymuconate semialdehyde carboxy-lyase, EC 4.1.1.45
   2-Amino-3-carboxymuconate semialdehyde + H+ -> 2-Aminomuconate semialdehyde + CO2  (cytosol)
   Genes: sti:Sthe_0108

7. Arylformamidase, EC 3.5.1.9
   N-Formylkynurenine + H2O <-> L-Kynurenine + Formate + H+  (cytosol)
   Genes: nsr:NS506_07077

8. Aryl-formylamine amidohydrolase, EC 3.5.1.9
   5-Hydroxy-N-formylkynurenine + H2O <-> 5-Hydroxykynurenine + Formate + H+  (cytosol)
   Genes: nsr:NS506_07077

9. N-Formylanthranilate amidohydrolase, EC 3.5.1.9
   Formylanthranilate + H2O <-> Formate + H+ + Anthranilate  (cytosol)
   Genes: nsr:NS506_07077

10. 2-Aminophenol:Oxygen Oxidoreductase (Dimerizing), EC 1.10.3.4
   4 o-Aminophenol + 3 O2 -> 2 Isophenoxazine + 6 H2O  (cytosol)
   Genes: scz:ABE83_01200 or shy:SHJG_7149

11. 2-Aminomuconate Aminohydrolase, EC 3.5.99.5
   o-Aminomuconate + H2O -> 4-Oxalocrotonate + NH3  (cytosol)
   Genes: sufl:FIL70_14010

Genes: nsl:BOX37_21990, cgd:CR3_4330, nsr:NS506_07308, nsr:NS506_00422, nsr:NS506_04766, nah:F5544_33355, rsa:RSal33209_0845, nah:F5544_36215, nsr:NS506_00343, vei:Veis_0353, lagg:B0E33_10030, mvq:MYVA_1393, brk:CWS35_19180, nsr:NS506_04197, nsr:NS506_07492, nsr:NS506_07490, sti:Sthe_0108, nsr:NS506_07077, scz:ABE83_01200, shy:SHJG_7149, sufl:FIL70_14010

Subsystem: Tryptophan metabolism